One subsystem of Mergem of model_cgriseus translated to metanetx (mergem v1.1.0) (natJimenez/eukaryo_methods), a genome-scale metabolic model of an organism or community that the file does not name: 76 reactions and 71 genes.
The model file names no subsystems; reactions are grouped by the subsystem or pathway that their identifiers have in BiGG, VMH, KEGG or MetaCyc, so a group may be only a fragment of its pathway.

1. N-Acetylornithine + 2-Oxoglutarate <=> N-Acetyl-L-glutamate 5-semialdehyde + L-Glutamate, EC 2.6.1.11
   N-Acetylornithine + 2-Oxoglutarate <=> N-Acetyl-L-glutamate 5-semialdehyde + L-Glutamate  (cytoplasmic)
   Genes: EGW03038_1 or EGV92311_1

2. L-Ornithine + 2-Oxoglutarate <=> L-Glutamate 5-semialdehyde + L-Glutamate
   L-Ornithine + 2-Oxoglutarate <=> L-Glutamate 5-semialdehyde + L-Glutamate  (cytoplasmic)

3. L-Glutamate 5-semialdehyde + Orthophosphate + NADP+ <=> L-Glutamyl 5-phosphate + NADPH + H+
   L-Glutamate 5-semialdehyde + NADP+ + Orthophosphate <=> NADPH + L-Glutamyl 5-phosphate + H+  (cytoplasmic)

4. L-Glutamate 5-semialdehyde + NAD+ + H2O <=> L-Glutamate + NADH + H+
   L-Glutamate 5-semialdehyde + NAD+ + H2O <=> NADH + L-Glutamate + H+  (cytoplasmic)

5. Acetyl-CoA + L-Glutamate <=> CoA + N-Acetyl-L-glutamate
   L-Glutamate + Acetyl-CoA <=> N-Acetyl-L-glutamate + CoA  (cytoplasmic)

6. L-erythro-4-Hydroxyglutamate + 2-Oxoglutarate <=> (4R)-4-Hydroxy-2-oxoglutarate + L-Glutamate, EC 2.6.1.1, 2.6.1.23
   L-erythro-4-Hydroxyglutamate + 2-Oxoglutarate <=> L-Glutamate + (4R)-4-Hydroxy-2-oxoglutarate  (cytoplasmic)
   Genes: EGW14165_1 or EGW08750_1 or EGW01755_1 or EGV94637_1 or EGV99305_1

7. (4R)-4-Hydroxy-2-oxoglutarate <=> Pyruvate + Glyoxylate
   (4R)-4-Hydroxy-2-oxoglutarate <=> Glyoxylate + Pyruvate  (cytoplasmic)

8. N-Acetylputrescine + H2O + Oxygen <=> N4-Acetylaminobutanal + Ammonia + Hydrogen peroxide, EC 1.4.3.4
   H2O + Oxygen + N-Acetylputrescine <=> N4-Acetylaminobutanal + Hydrogen peroxide + Ammonia  (mitochondria)
   Genes: EGV97091_1 or EGV97092_1

9. N4-Acetylaminobutanal + NAD+ + H2O <=> 4-Acetamidobutanoate + NADH + H+, EC 1.2.1.3
   N4-Acetylaminobutanal + H2O + NAD+ <=> H+ + 4-Acetamidobutanoate + NADH  (mitochondria)
   Genes: EGW04004_1 or EGV93843_1 or EGW01286_1 or EGW12364_1 or I79_000309 or EGW14282_1 or EGV92911_1 or EGW06556_1 or EGW14239_1 or EGW07431_1 or EGW07916_1 or EGW02516_1 or I79_000170 or EGW01285_1 or EGW02517_1

10. Agmatine + H2O <=> Putrescine + Urea, EC 3.5.3.11
   H2O + Agmatine <=> Putrescine + Urea  (mitochondria)
   Genes: EGV96886_1

11. L-Arginine + H2O <=> L-Ornithine + Urea, EC 3.5.3.1
   H2O + L-Arginine <=> Urea + L-Ornithine  (vacuole)
   Genes: EGW08158_1 or EGV91865_1 or EGW03521_1

12. 4-Guanidinobutanoate + H2O <=> 4-Aminobutanoate + Urea, EC 3.5.3.7
   4-Guanidinobutanoate + H2O <=> Urea + 4-Aminobutanoate  (vacuole)
   Genes: EGW08158_1

13. 2 L-Arginine + 4 Oxygen + 3 NADPH + 3 H+ <=> 2 Nitric oxide + 2 L-Citrulline + 3 NADP+ + 4 H2O, EC 1.14.13.39
   4 Oxygen + 3 NADPH + 2 L-Arginine + 3 H+ <=> 3 NADP+ + 2 L-Citrulline + 2 Nitric oxide + 4 H2O  (cytoplasmic)
   Genes: I79_001206 or I79_001042 or EGV91790_1

14. NADPH + 2 N(omega)-Hydroxyarginine + 2 Oxygen + H+ <=> NADP+ + 2 Nitric oxide + 2 L-Citrulline + 2 H2O, EC 1.14.13.39
   NADPH + 2 N(omega)-Hydroxyarginine + 2 Oxygen + H+ <=> NADP+ + 2 L-Citrulline + 2 Nitric oxide + 2 H2O  (cytoplasmic)
   Genes: EGV91790_1 or I79_001042 or I79_001206

15. Carbamoyl phosphate + L-Ornithine <=> Orthophosphate + L-Citrulline, EC 2.1.3.3
   L-Ornithine + Carbamoyl phosphate <=> L-Citrulline + Orthophosphate  (cytoplasmic)
   Genes: I79_000568

16. 4-Aminobutyraldehyde + NAD+ + H2O <=> 4-Aminobutanoate + NADH + H+, EC 1.2.1.3
   NAD+ + H2O + 4-Aminobutyraldehyde <=> 4-Aminobutanoate + NADH + H+  (peroxisome)
   Genes: EGW02517_1 or EGW07916_1 or EGW06556_1 or EGW14282_1 or EGW01285_1 or EGW02516_1 or EGV93843_1 or I79_000170 or EGV92911_1 or EGW01286_1 or EGW07431_1 or EGW14239_1 or EGW12364_1 or EGW04004_1 or I79_000309

17. 4-Aminobutyraldehyde + NADP+ + H2O <=> 4-Aminobutanoate + NADPH + H+, EC 1.2.1.3
   NADP+ + H2O + 4-Aminobutyraldehyde <=> 4-Aminobutanoate + NADPH + H+  (peroxisome)
   Genes: EGW02516_1 or EGW01286_1 or EGW02517_1 or EGV93843_1 or EGW14282_1 or EGW07431_1 or EGW14239_1 or I79_000309 or EGW12364_1 or EGW07916_1 or EGV92911_1 or I79_000170 or EGW01285_1 or EGW04004_1 or EGW06556_1

18. ATP + Creatine <=> ADP + Phosphocreatine, EC 2.7.3.2
   Creatine + ATP <=> ADP + Phosphocreatine  (cytoplasmic)
   Genes: EGW07700_1 or EGV94881_1 or EGV97209_1 or EGW05340_1

19. L-Arginine + Oxygen + NADPH + H+ <=> N(omega)-Hydroxyarginine + NADP+ + H2O, EC 1.14.13.39
   Oxygen + NADPH + L-Arginine + H+ <=> N(omega)-Hydroxyarginine + NADP+ + H2O  (cytoplasmic)
   Genes: I79_001206 or I79_001042 or EGV91790_1

20. L-Proline + NADP+ <=> (S)-1-Pyrroline-5-carboxylate + NADPH + H+, EC 1.5.1.2
   NADP+ + L-Proline <=> NADPH + (S)-1-Pyrroline-5-carboxylate + H+  (cytoplasmic)
   Genes: EGW11172_1 or EGW06268_1

21. L-Proline + NAD+ <=> (S)-1-Pyrroline-5-carboxylate + NADH + H+, EC 1.5.1.2
   NAD+ + L-Proline <=> (S)-1-Pyrroline-5-carboxylate + NADH + H+  (cytoplasmic)
   Genes: EGW06268_1 or EGW11172_1

22. L-Proline + Quinone <=> (S)-1-Pyrroline-5-carboxylate + Hydroquinone
   Quinone + L-Proline <=> (S)-1-Pyrroline-5-carboxylate + Hydroquinone  (cytoplasmic)

23. Hydroxyproline + Quinone <=> L-1-Pyrroline-3-hydroxy-5-carboxylate + Hydroquinone
   Hydroxyproline + Quinone <=> L-1-Pyrroline-3-hydroxy-5-carboxylate + Hydroquinone  (cytoplasmic)

24. Hydroxyproline + NADP+ <=> L-1-Pyrroline-3-hydroxy-5-carboxylate + NADPH + H+, EC 1.5.1.2
   Hydroxyproline + NADP+ <=> NADPH + L-1-Pyrroline-3-hydroxy-5-carboxylate + H+  (cytoplasmic)
   Genes: EGW11172_1 or EGW06268_1

25. L-1-Pyrroline-3-hydroxy-5-carboxylate + NAD+ + 2 H2O <=> L-erythro-4-Hydroxyglutamate + NADH + H+
   L-1-Pyrroline-3-hydroxy-5-carboxylate + NAD+ + 2 H2O <=> L-erythro-4-Hydroxyglutamate + NADH + H+  (cytoplasmic)

26. L-erythro-4-Hydroxyglutamate + NADH + H+ <=> L-4-Hydroxyglutamate semialdehyde + NAD+ + H2O
   L-erythro-4-Hydroxyglutamate + NADH + H+ <=> L-4-Hydroxyglutamate semialdehyde + NAD+ + H2O  (cytoplasmic)

27. L-1-Pyrroline-3-hydroxy-5-carboxylate + NADP+ + 2 H2O <=> L-erythro-4-Hydroxyglutamate + NADPH + H+
   NADP+ + L-1-Pyrroline-3-hydroxy-5-carboxylate + 2 H2O <=> L-erythro-4-Hydroxyglutamate + NADPH + H+  (cytoplasmic)

28. Hydroxyproline + NAD+ <=> L-1-Pyrroline-3-hydroxy-5-carboxylate + NADH + H+, EC 1.5.1.2
   Hydroxyproline + NAD+ <=> L-1-Pyrroline-3-hydroxy-5-carboxylate + NADH + H+  (cytoplasmic)
   Genes: EGW06268_1 or EGW11172_1

29. trans-3-Hydroxy-L-proline <=> 1-Pyrroline-2-carboxylate + H2O, EC 4.2.1.77
   trans-3-Hydroxy-L-proline <=> 1-Pyrroline-2-carboxylate + H2O  (extracellular)
   Genes: EGW05773_1

30. Spermine + Oxygen + H2O <=> Spermidine + 3-Aminopropanal + Hydrogen peroxide, EC 1.5.3.17
   Oxygen + Spermine + H2O <=> Spermidine + 3-Aminopropanal + Hydrogen peroxide  (cytoplasmic)

31. L-Proline + NADP+ <=> (S)-1-Pyrroline-5-carboxylate + NADPH + H+, EC 1.5.1.2
   L-Proline + NADP+ <=> NADPH + (S)-1-Pyrroline-5-carboxylate + H+  (mitochondria)
   Genes: EGW06268_1 or EGW11172_1

32. L-Proline + Quinone <=> (S)-1-Pyrroline-5-carboxylate + Hydroquinone, EC 1.5.5.2
   L-Proline + Quinone <=> (S)-1-Pyrroline-5-carboxylate + Hydroquinone  (mitochondria)
   Genes: EGV97606_1 or EGW03699_1

33. L-Proline + NAD+ <=> (S)-1-Pyrroline-5-carboxylate + NADH + H+, EC 1.5.1.2
   NAD+ + L-Proline <=> (S)-1-Pyrroline-5-carboxylate + H+ + NADH  (mitochondria)
   Genes: EGW06268_1 or EGW11172_1

34. Hydroxyproline + Quinone <=> L-1-Pyrroline-3-hydroxy-5-carboxylate + Hydroquinone, EC 1.5.5.3
   Hydroxyproline + Quinone <=> Hydroquinone + L-1-Pyrroline-3-hydroxy-5-carboxylate  (mitochondria)
   Genes: EGV97606_1

35. L-1-Pyrroline-3-hydroxy-5-carboxylate + NADP+ + 2 H2O <=> L-erythro-4-Hydroxyglutamate + NADPH + H+, EC 1.2.1.88
   2 H2O + L-1-Pyrroline-3-hydroxy-5-carboxylate + NADP+ <=> NADPH + H+ + L-erythro-4-Hydroxyglutamate  (mitochondria)
   Genes: EGW05858_1

36. L-erythro-4-Hydroxyglutamate + 2-Oxoglutarate <=> (4R)-4-Hydroxy-2-oxoglutarate + L-Glutamate, EC 2.6.1.1
   L-erythro-4-Hydroxyglutamate + 2-Oxoglutarate <=> (4R)-4-Hydroxy-2-oxoglutarate + L-Glutamate  (mitochondria)
   Genes: EGW14165_1 or EGW01755_1 or EGV94637_1 or EGV99305_1 or EGW08750_1

37. (4R)-4-Hydroxy-2-oxoglutarate <=> Pyruvate + Glyoxylate, EC 4.1.3.16
   (4R)-4-Hydroxy-2-oxoglutarate <=> Glyoxylate + Pyruvate  (mitochondria)
   Genes: EGV99289_1

38. L-Ornithine + 2-Oxoglutarate <=> L-Glutamate 5-semialdehyde + L-Glutamate, EC 2.6.1.13
   L-Ornithine + 2-Oxoglutarate <=> L-Glutamate 5-semialdehyde + L-Glutamate  (mitochondria)
   Genes: EGW00873_1 or EGW10447_1

39. L-Glutamate 5-semialdehyde + Orthophosphate + NADP+ <=> L-Glutamyl 5-phosphate + NADPH + H+, EC 1.2.1.41
   L-Glutamate 5-semialdehyde + Orthophosphate + NADP+ <=> NADPH + L-Glutamyl 5-phosphate + H+  (mitochondria)
   Genes: EGV95168_1

40. L-Glutamate 5-semialdehyde + NAD+ + H2O <=> L-Glutamate + NADH + H+, EC 1.2.1.88
   L-Glutamate 5-semialdehyde + H2O + NAD+ <=> L-Glutamate + H+ + NADH  (mitochondria)
   Genes: EGW05858_1

41. Acetyl-CoA + L-Glutamate <=> CoA + N-Acetyl-L-glutamate, EC 2.3.1.1
   L-Glutamate + Acetyl-CoA <=> CoA + N-Acetyl-L-glutamate  (mitochondria)
   Genes: EGW08166_1

42. L-1-Pyrroline-3-hydroxy-5-carboxylate + NAD+ + 2 H2O <=> L-erythro-4-Hydroxyglutamate + NADH + H+, EC 1.2.1.88
   2 H2O + NAD+ + L-1-Pyrroline-3-hydroxy-5-carboxylate <=> H+ + L-erythro-4-Hydroxyglutamate + NADH  (mitochondria)
   Genes: EGW05858_1

43. L-erythro-4-Hydroxyglutamate + NADH + H+ <=> L-4-Hydroxyglutamate semialdehyde + NAD+ + H2O, EC 1.2.1.88
   H+ + L-erythro-4-Hydroxyglutamate + NADH <=> H2O + L-4-Hydroxyglutamate semialdehyde + NAD+  (mitochondria)
   Genes: EGW05858_1

44. Hydroxyproline + NAD+ <=> L-1-Pyrroline-3-hydroxy-5-carboxylate + NADH + H+, EC 1.5.1.2
   Hydroxyproline + NAD+ <=> L-1-Pyrroline-3-hydroxy-5-carboxylate + H+ + NADH  (mitochondria)
   Genes: EGW06268_1 or EGW11172_1

45. Hydroxyproline + NADP+ <=> L-1-Pyrroline-3-hydroxy-5-carboxylate + NADPH + H+, EC 1.5.1.2
   Hydroxyproline + NADP+ <=> NADPH + L-1-Pyrroline-3-hydroxy-5-carboxylate + H+  (mitochondria)
   Genes: EGW06268_1 or EGW11172_1

46. L-Ornithine <=> Putrescine + CO2, EC 4.1.1.17
   L-Ornithine <=> CO2 + Putrescine  (nuclear)
   Genes: EGW01136_1 or EGW12832_1 or EGW00094_1 or EGW01135_1 or I79_000727 or EGW00012_1 or EGW11216_1

47. cis-4-Hydroxy-D-proline + Oxygen <=> 1-Pyrroline-4-hydroxy-2-carboxylate + Hydrogen peroxide, EC 1.4.3.3
   Oxygen + cis-4-Hydroxy-D-proline <=> 1-Pyrroline-4-hydroxy-2-carboxylate + Hydrogen peroxide  (cytoplasmic)
   Genes: EGV98859_1 or EGW10626_1

48. N-Acetylputrescine + H2O + Oxygen <=> N4-Acetylaminobutanal + Ammonia + Hydrogen peroxide, EC 1.4.3.4
   N-Acetylputrescine + Oxygen + H2O <=> N4-Acetylaminobutanal + Ammonia + Hydrogen peroxide  (peroxisome)
   Genes: EGV97091_1 or EGV97092_1

49. N4-Acetylaminobutanal + NAD+ + H2O <=> 4-Acetamidobutanoate + NADH + H+, EC 1.2.1.3
   NAD+ + N4-Acetylaminobutanal + H2O <=> NADH + 4-Acetamidobutanoate + H+  (peroxisome)
   Genes: EGW07916_1 or EGW01286_1 or EGW12364_1 or I79_000170 or EGW04004_1 or EGW01285_1 or EGW14239_1 or I79_000309 or EGW07431_1 or EGV92911_1 or EGW14282_1 or EGV93843_1 or EGW02516_1 or EGW02517_1 or EGW06556_1

50. L-Proline + 2-Oxoglutarate + Oxygen <=> Hydroxyproline + Succinate + CO2, EC 1.14.11.57, 1.14.11.2
   Oxygen + L-Proline + 2-Oxoglutarate <=> Hydroxyproline + Succinate + CO2  (cytoplasmic)
   Genes: EGW10304_1 or EGW09662_1 or EGW08815_1

51. Agmatine + H2O <=> Putrescine + Urea
   Agmatine + H2O <=> Putrescine + Urea  (cytoplasmic)

52. L-Ornithine <=> Putrescine + CO2, EC 4.1.1.17
   L-Ornithine <=> Putrescine + CO2  (cytoplasmic)
   Genes: EGW01135_1 or I79_000727 or EGW00012_1 or EGW11216_1 or EGW00094_1 or EGW01136_1 or EGW12832_1

53. Acetyl-CoA + Putrescine <=> CoA + N-Acetylputrescine, EC 2.3.1.57
   Putrescine + Acetyl-CoA <=> CoA + N-Acetylputrescine  (cytoplasmic)
   Genes: EGW11337_1 or EGV93886_1 or EGV92448_1

54. N-Acetylputrescine + H2O + Oxygen <=> N4-Acetylaminobutanal + Ammonia + Hydrogen peroxide
   Oxygen + H2O + N-Acetylputrescine <=> Ammonia + Hydrogen peroxide + N4-Acetylaminobutanal  (cytoplasmic)

55. N4-Acetylaminobutanal + NAD+ + H2O <=> 4-Acetamidobutanoate + NADH + H+, EC 1.2.1.3
   N4-Acetylaminobutanal + NAD+ + H2O <=> NADH + 4-Acetamidobutanoate + H+  (cytoplasmic)
   Genes: EGV92911_1 or I79_000309 or EGV93843_1 or EGW02517_1 or EGW04004_1 or EGW14239_1 or I79_000170 or EGW07431_1 or EGW12364_1 or EGW14282_1 or EGW01285_1 or EGW06556_1 or EGW07916_1 or EGW02516_1 or EGW01286_1

56. L-Arginine + H2O <=> L-Ornithine + Urea, EC 3.5.3.1
   L-Arginine + H2O <=> L-Ornithine + Urea  (cytoplasmic)
   Genes: EGW03521_1 or EGW08158_1 or EGV91865_1

57. 4-Guanidinobutanoate + H2O <=> 4-Aminobutanoate + Urea
   4-Guanidinobutanoate + H2O <=> 4-Aminobutanoate + Urea  (cytoplasmic)

58. ATP + L-Histidine + 4-Aminobutanoate <=> ADP + Orthophosphate + Homocarnosine, EC 6.3.2.11
   L-Histidine + ATP + 4-Aminobutanoate <=> ADP + Orthophosphate + Homocarnosine  (cytoplasmic)
   Genes: EGW12382_1 or EGW12384_1

59. Homocarnosine + H2O <=> 4-Aminobutanoate + L-Histidine, EC 3.4.13.18, 3.4.13.20
   Homocarnosine + H2O <=> L-Histidine + 4-Aminobutanoate  (cytoplasmic)
   Genes: EGW12563_1 or EGW12564_1

60. 4-Aminobutyraldehyde + NADP+ + H2O <=> 4-Aminobutanoate + NADPH + H+, EC 1.2.1.3
   NADP+ + 4-Aminobutyraldehyde + H2O <=> NADPH + 4-Aminobutanoate + H+  (cytoplasmic)
   Genes: EGW12364_1 or EGV92911_1 or EGW07431_1 or EGW14282_1 or I79_000309 or EGW02517_1 or EGW01286_1 or EGW07916_1 or EGW04004_1 or EGW06556_1 or EGW14239_1 or I79_000170 or EGW02516_1 or EGW01285_1 or EGV93843_1

61. 4-Aminobutyraldehyde + NAD+ + H2O <=> 4-Aminobutanoate + NADH + H+, EC 1.2.1.3, 1.2.1.19
   4-Aminobutyraldehyde + NAD+ + H2O <=> NADH + 4-Aminobutanoate + H+  (cytoplasmic)
   Genes: EGW04004_1 or I79_000170 or EGW07431_1 or EGW14239_1 or EGV92911_1 or EGW01286_1 or EGW04004_1 or EGW01285_1 or EGW14282_1 or EGW07916_1 or EGW12364_1 or EGW02517_1 or EGV93843_1 or I79_000309 or EGW02516_1 or EGW06556_1

62. L-Arginine + 4-Aminobutanoate <=> L-Ornithine + 4-Guanidinobutanoate, EC 2.1.4.1
   L-Arginine + 4-Aminobutanoate <=> 4-Guanidinobutanoate + L-Ornithine  (cytoplasmic)
   Genes: EGV93665_1

63. 4-Guanidinobutanamide + H2O <=> 4-Guanidinobutanoate + Ammonia, EC 3.5.1.4
   4-Guanidinobutanamide + H2O <=> 4-Guanidinobutanoate + Ammonia  (cytoplasmic)
   Genes: EGV94571_1

64. N-Acetylornithine + H2O <=> Acetate + L-Ornithine, EC 3.5.1.16, 3.5.1.14
   N-Acetylornithine + H2O <=> Acetate + L-Ornithine  (cytoplasmic)
   Genes: EGW08874_1 or EGV92810_1

65. L-Arginine + H2O <=> L-Ornithine + Urea, EC 3.5.3.1
   H2O + L-Arginine <=> L-Ornithine + Urea  (peroxisome)
   Genes: EGV91865_1 or EGW08158_1 or EGW03521_1

66. D-Proline + Oxygen <=> 1-Pyrroline-2-carboxylate + Hydrogen peroxide, EC 1.4.3.3
   Oxygen + D-Proline <=> 1-Pyrroline-2-carboxylate + Hydrogen peroxide  (peroxisome)
   Genes: EGV98859_1 or EGW10626_1

67. ATP + L-Histidine + 4-Aminobutanoate <=> ADP + Orthophosphate + Homocarnosine, EC 6.3.2.11
   4-Aminobutanoate + L-Histidine + ATP <=> Homocarnosine + ADP + Orthophosphate  (nuclear)
   Genes: EGW12382_1 or EGW12384_1

68. 4-Aminobutyraldehyde + NADP+ + H2O <=> 4-Aminobutanoate + NADPH + H+, EC 1.2.1.3
   H2O + 4-Aminobutyraldehyde + NADP+ <=> NADPH + H+ + 4-Aminobutanoate  (mitochondria)
   Genes: I79_000309 or EGW14239_1 or EGW01285_1 or EGV92911_1 or EGW07916_1 or EGV93843_1 or EGW02516_1 or EGW12364_1 or EGW06556_1 or EGW01286_1 or EGW07431_1 or EGW14282_1 or I79_000170 or EGW02517_1 or EGW04004_1

69. 4-Aminobutyraldehyde + NAD+ + H2O <=> 4-Aminobutanoate + NADH + H+, EC 1.2.1.3
   H2O + NAD+ + 4-Aminobutyraldehyde <=> H+ + 4-Aminobutanoate + NADH  (mitochondria)
   Genes: I79_000309 or EGW07431_1 or EGW01285_1 or I79_000170 or EGW01286_1 or EGW06556_1 or EGW14282_1 or EGW12364_1 or EGW07916_1 or EGW02516_1 or EGV92911_1 or EGW14239_1 or EGV93843_1 or EGW02517_1 or EGW04004_1

70. trans-3-Hydroxy-L-proline <=> 1-Pyrroline-2-carboxylate + H2O
   trans-3-Hydroxy-L-proline <=> H2O + 1-Pyrroline-2-carboxylate  (cytoplasmic)

71. D-Proline + Oxygen <=> 1-Pyrroline-2-carboxylate + Hydrogen peroxide, EC 1.4.3.3
   Oxygen + D-Proline <=> Hydrogen peroxide + 1-Pyrroline-2-carboxylate  (cytoplasmic)
   Genes: EGV98859_1 or EGW10626_1

72. L-Ornithine + 2-Oxoglutarate <=> L-Glutamate 5-semialdehyde + L-Glutamate, EC 2.6.1.13
   2-Oxoglutarate + L-Ornithine <=> L-Glutamate + L-Glutamate 5-semialdehyde  (nuclear)
   Genes: EGW00873_1 or EGW10447_1

73. cis-4-Hydroxy-D-proline + Oxygen <=> 1-Pyrroline-4-hydroxy-2-carboxylate + Hydrogen peroxide, EC 1.4.3.3
   Oxygen + cis-4-Hydroxy-D-proline <=> 1-Pyrroline-4-hydroxy-2-carboxylate + Hydrogen peroxide  (peroxisome)
   Genes: EGV98859_1 or EGW10626_1

74. L-Proline + 2-Oxoglutarate + Oxygen <=> Hydroxyproline + Succinate + CO2, EC 1.14.11.2
   L-Proline + Oxygen + 2-Oxoglutarate <=> CO2 + Succinate + Hydroxyproline  (extracellular)
   Genes: EGW10304_1 or EGW08815_1 or EGW09662_1

75. ATP + Creatine <=> ADP + Phosphocreatine, EC 2.7.3.2
   Creatine + ATP <=> ADP + Phosphocreatine  (mitochondria)
   Genes: EGV97209_1 or EGW07700_1 or EGW05340_1 or EGV94881_1

76. Spermine + Oxygen + H2O <=> Spermidine + 3-Aminopropanal + Hydrogen peroxide, EC 1.5.3.16
   Spermine + Oxygen + H2O <=> Spermidine + 3-Aminopropanal + Hydrogen peroxide  (peroxisome)
   Genes: EGW10075_1

Subsystem: Arginine and proline metabolism